Proline Synthesis in Haemophilus influenzae Rd KW20
Subsystem of Haemophilus_influenzae_Rd_KW20_SEED_model (yw595/SEED), a genome-scale metabolic model of Haemophilus influenzae Rd KW20. It holds 5 reactions and 4 genes.

reaction | equation | compartment | EC | gene rule | PMID
ATP:L-glutamate 5-phosphotransferase | ATP + L-Glutamate + H+ <-> ADP + L-Glutamyl 5-phosphate | cytosol | 2.7.2.11 | peg.867 | -
L-Glutamate-5-semialdehyde:NADP+ 5-oxidoreductase (phosphorylationg) | NADPH + L-Glutamyl 5-phosphate -> NADP + Phosphate + L-Glutamate5-semialdehyde | cytosol | 1.2.1.41 | peg.1185 | -
L-Proline:NAD+ 5-oxidoreductase | NAD + L-Proline <-> NADH + H+ + 1-Pyrroline-5-carboxylate | cytosol | 1.5.1.2 | peg.289 | -
L-Proline:NADP+ 5-oxidoreductase | NADP + L-Proline <-> NADPH + H+ + 1-Pyrroline-5-carboxylate | cytosol | 1.5.1.2 | peg.289 | -
L-Glutamate:NADP+ oxidoreductase (deaminating) | H2O + NADP + L-Glutamate <-> NADPH + NH3 + 2-Oxoglutarate + H+ | cytosol | 1.4.1.4 | peg.179 | -

Genes: peg.867, peg.289, peg.1185, peg.179